Peptide metabolism in Enterococcus faecalis WH571
Subsystem of AGORA2 Enterococcus faecalis WH571, a genome-scale metabolic model of Enterococcus faecalis WH571, version 2.01. It holds 18 reactions and 2 genes.

1. Hydrolysis of L-alanyl-L-aspartate (ALAASP1c), EC 3.4.11.23
   L-alanyl-L-aspartate + H2O <-> L-alanine + L-aspartate  (cytosol)
   Genes: UE1_RS16765 or UE1_RS10915

2. Hydrolysis of L-alanyl-L-glutamine (ALAGLN1c), EC 3.4.11.23
   L-alanyl-L-glutamine + H2O <-> L-alanine + L-glutamine  (cytosol)
   Genes: UE1_RS16765 or UE1_RS10915

3. Hydrolysis of L-alanyl-L-glutamate (ALAGLU1c), EC 3.4.11.23
   L-alanyl-L-glutamate + H2O <-> L-alanine + L-glutamate  (cytosol)
   Genes: UE1_RS16765 or UE1_RS10915

4. Hydrolysis of L-alanylglycine (ALAGLY1c), EC 3.4.11.23
   L-alanylglycine + H2O <-> L-alanine + Glycine  (cytosol)
   Genes: UE1_RS16765 or UE1_RS10915

5. Hydrolysis of L-alanyl-L-histidine (ALAHIS1c), EC 3.4.11.23
   L-alanyl-L-histidine + H2O <-> L-alanine + L-histidine  (cytosol)
   Genes: UE1_RS16765 or UE1_RS10915

6. Hydrolysis of L-alanyl-L-leucine (ALALEU1c), EC 3.4.11.23
   L-alanyl-L-leucine + H2O <-> L-alanine + L-leucine  (cytosol)
   Genes: UE1_RS16765 or UE1_RS10915

7. Hydrolysis of L-alanyl-L-threonine (ALATHR1c), EC 3.4.11.23
   L-alanyl-L-threonine + H2O <-> L-alanine + L-threonine  (cytosol)
   Genes: UE1_RS16765 or UE1_RS10915

8. Hydrolysis of L-methionyl-L-alanine (METALA1c), EC 3.4.11.23
   H2O + L-methionyl-L-alanine <-> L-alanine + L-methionine  (cytosol)
   Genes: UE1_RS16765 or UE1_RS10915

9. Hydrolysis of Glycyl-L-methionine (GLYMET1c), EC 3.4.11.23
   Glycyl-L-methionine + H2O <-> Glycine + L-methionine  (cytosol)
   Genes: UE1_RS16765 or UE1_RS10915

10. Hydrolysis of Glycyl-L-asparagine (GLYASN1c), EC 3.4.11.23
   Glycyl-L-asparagine + H2O <-> L-asparagine + Glycine  (cytosol)
   Genes: UE1_RS16765 or UE1_RS10915

11. Hydrolysis of Glycyl-L-aspartate (GLYASP1c), EC 3.4.11.23
   Glycyl-L-aspartate + H2O <-> L-aspartate + Glycine  (cytosol)
   Genes: UE1_RS16765 or UE1_RS10915

12. Hydrolysis of Glycyl-L-glutamine (GLYGLN1c), EC 3.4.11.23
   Glycyl-L-glutamine + H2O <-> L-glutamine + Glycine  (cytosol)
   Genes: UE1_RS16765 or UE1_RS10915

13. Hydrolysis of Glycyl-L-glutamate (GLYGLU1c), EC 3.4.11.23
   Glycyl-L-glutamate + H2O <-> L-glutamate + Glycine  (cytosol)
   Genes: UE1_RS16765 or UE1_RS10915

14. Hydrolysis of Glycylleucine (GLYLEUHYDROc), EC 3.4.11.2
   Glycylleucine + H2O <-> Glycine + L-leucine  (cytosol)
   Genes: UE1_RS16765 or UE1_RS10915

15. Hydrolysis of Glycylphenylalanine (GLYPHEHYc), EC 3.4.11.2
   Glycylphenylalanine + H2O <-> Glycine + L-phenylalanine  (cytosol)
   Genes: UE1_RS16765 or UE1_RS10915

16. Hydrolysis of Prolylglycine (GLYPROPRO1c), EC 3.4.13.18
   Glycylproline + H2O <-> Glycine + L-proline  (cytosol)
   Genes: UE1_RS16765 or UE1_RS10915

17. Hydrolysis of Glycyl-L-tyrosine (GLYTYR1c), EC 3.4.11.23
   Glycyl-L-tyrosine + H2O <-> Glycine + L-tyrosine  (cytosol)
   Genes: UE1_RS16765 or UE1_RS10915

18. Gly-Cys aminopeptidase (AMPTASEGC)
   Gly-Cys + H2O -> L-cysteine + Glycine  (cytosol)
   Genes: UE1_RS16765 or UE1_RS10915

Genes: UE1_RS16765, UE1_RS10915